One subsystem of AGORA2 Lysinibacillus sphaericus OT4b 31, a genome-scale metabolic model of Lysinibacillus sphaericus OT4b 31, version 2.01: 3 reactions and 4 genes.
Reactions are grouped by the subsystem they have in other AGORA2 strains.

1. D-glycero-D-manno-heptose 1,7-bisphosphate phosphatase, EC 3.1.3.82, 3.1.3.83
   D-Glycero-D-manno-heptose 1,7-bisphosphate + H2O -> D-Glycero-D-manno-heptose 1-phosphate + phosphate  (cytoplasm)
   Genes: H131_RS02510
   MetaNetX MNXR2786

2. 3-deoxy-manno-octulosonate cytidylyltransferase, EC 2.7.7.38
   CTP + 3-Deoxy-D-manno-2-octulosonate -> CMP-3-deoxy-D-manno-octulosonate + Diphosphate  (cytoplasm)
   Genes: WP_010858476.1 or H131_RS07430
   MetaNetX MNXR69298

3. dTDP-4-dehydrorhamnose reductase, reversible, EC 1.1.1.133
   dTDP-4-dehydro-6-deoxy-L-mannose(2-) + H+ + NADPH <-> dTDP-L-rhamnose + NADP+  (cytoplasm)
   Genes: H131_RS13330 or H131_RS13330
   MetaNetX MNXR69950

Genes: H131_RS02510, WP_010858476.1, H131_RS07430, H131_RS13330

Subsystem: Lipopolysaccharide biosynthesis